A KEGG organism pathway
Organism: Arthrobacter sp. PAMC25284 (Prokaryotes > Bacteria > Actinomycetota > Arthrobacter)
Derived from the reference map by orthology, which does not show that the pathway is active here.
Only part of this genome's gene assignments is listed here.

Reactions
  Succinate + Quinone => Fumarate + Hydroquinone. Quinone + Succinate <=> Hydroquinone + Fumarate (R02164, EC 1.3.5.1). Catalysed by succinate dehydrogenase flavoprotein subunit: sdhA (KY499_07180); succinate dehydrogenase iron-sulfur subunit: KY499_07185; succinate dehydrogenase cytochrome b subunit: sdhC (KY499_07170).
  Ubiquinone + NADH + H+ => Ubiquinol + NAD+. Ubiquinone + NADH + H+ + 4 H+ <=> Ubiquinol + NAD+ + 4 H+ (R11945, EC 7.1.1.2). Catalysed by NAD(P)H-quinone oxidoreductase subunit 4L: KY499_07575.

Other genes on the map
  cydB (KY499_04660): cytochrome bd ubiquinol oxidase subunit II [K00426; EC 7.1.1.7]
  atpB (KY499_17505): F-type H+-transporting ATPase subunit a [K02108]
  atpE (KY499_17510): F-type H+-transporting ATPase subunit c [K02110]
  atpA (KY499_17525): F-type H+/Na+-transporting ATPase subunit alpha [K02111; EC 7.1.2.2, 7.2.2.1]
  atpD (KY499_17535): F-type H+/Na+-transporting ATPase subunit beta [K02112; EC 7.1.2.2, 7.2.2.1]
  coxB (KY499_02045): cytochrome c oxidase subunit II [K02275; EC 7.1.1.9]

Name of this pathway: Oxidative phosphorylation - Arthrobacter sp. PAMC25284
KEGG pathway artc00190
Class: Metabolism > Energy metabolism

Modules complete in this genome
  Succinate dehydrogenase, prokaryotes (M00149)
  F-type ATPase, prokaryotes and chloroplasts (M00157)
